De Novo Triacylglycerol Biosynthesis TG(18:2(9Z,12Z)/22:2(13Z,16Z)/18:4(6Z,9Z,12Z,15Z)) (PW139267)

Organism: Mus musculus
Category: Metabolic
Propagated by homology from PW025198

Description:
A triglyceride (TG, triacylglycerol, TAG, or triacylglyceride) is an ester derived from glycerol and three fatty acids. Triglycerides are the main constituents of body fat in humans and other animals, as well as vegetable fat. They are also present in the blood to enable the bidirectional transference of adipose fat and blood glucose from the liver, and are a major component of human skin oils. (Wikipedia) De novo biosynthesis of triglycerides is also known as the phosphatidic acid pathway, and it is mainly associated with the liver and adipose tissue. All membrane-localized enzymes are coloured dark green in the image. First, dihydroxyacetone phosphate (or glycerone phosphate) from glycolysis is used by the cytosolic enzyme glycerol-3-phosphate dehydrogenase [NAD(+)] to synthesize sn-glycerol 3-phosphate. Second, the mitochondrial outer membrane enzyme glycerol-3-phosphate acyltransferase esterifies an acyl-group to the sn-1 position of sn-glycerol 3-phosphate to form 1-acyl-sn-glycerol 3-phosphate (lysophosphatidic acid or LPA). The next three steps are localized to the endoplasmic reticulum membrane. The enzyme 1-acyl-sn-glycerol-3-phosphate acyltransferase converts LPA into phosphatidic acid (1,2-diacyl-sn-glycerol 3-phosphate) by esterifying an acyl-group to the sn-2 position of the glycerol backbone. Next, magnesium-dependent phosphatidate phosphatase catalyzes the conversion of phosphatidic acid into diacylglycerol. Last, the enzyme diacylglycerol O-acyltransferase synthesizes triacylglycerol from diacylglycerol and a fatty acyl-CoA.

Proteins:
Glycerol-3-phosphate dehydrogenase [NAD(+)], cytoplasmic (Gpd1, P13707); Glycerol-3-phosphate dehydrogenase [NAD(+)], cytoplasmic (Gpd1, Q5DTS5); Glycerol-3-phosphate acyltransferase; 1-acyl-sn-glycerol-3-phosphate acyltransferase

Genes in the diagram:
Gpam, Agpat1, Lpin1, Dgat1

Metabolites:
Coenzyme A; DG(18:2(9Z,12Z)/22:2(13Z,16Z)/0:0); Dihydroxyacetone phosphate; Docosadienoyl-CoA; Glycerol 3-phosphate; Hydrogen Ion; Linoleoyl-CoA; LysoPA(18:2(9Z,12Z)/0:0); NAD; NADH; PA(18:2(9Z,12Z)/22:2(13Z,16Z)); Phosphate; Stearidonoyl-CoA; TG(18:2(9Z,12Z)/22:2(13Z,16Z)/18:4(6Z,9Z,12Z,15Z)); Water

Reactions among these elements:
1. Dihydroxyacetone phosphate + NADH => Glycerol 3-phosphate + NAD; enzyme: Glycerol-3-phosphate dehydrogenase [NAD(+)], cytoplasmic (Gpd1)
2. Linoleoyl-CoA + Glycerol 3-phosphate => Coenzyme A + LysoPA(18:2(9Z,12Z)/0:0); enzyme: Glycerol-3-phosphate acyltransferase (Gpam), glycerol-3-phosphate acyltransferase
3. LysoPA(18:2(9Z,12Z)/0:0) + Docosadienoyl-CoA => Coenzyme A + PA(18:2(9Z,12Z)/22:2(13Z,16Z)); enzyme: 1-Acyl-sn-glycerol-3-phosphate acyltransferase (Agpat2)
4. PA(18:2(9Z,12Z)/22:2(13Z,16Z)) + Water => DG(18:2(9Z,12Z)/22:2(13Z,16Z)/0:0) + Phosphate; enzyme: Phosphatidate phosphatase (Lpin1)
5. DG(18:2(9Z,12Z)/22:2(13Z,16Z)/0:0) + Stearidonoyl-CoA => TG(18:2(9Z,12Z)/22:2(13Z,16Z)/18:4(6Z,9Z,12Z,15Z)) + Coenzyme A; enzyme: Diacylglycerol O-acyltransferase